Path2Models BMID000000141710: One carbon pool by folate
Organism: Burkholderia phymatum (strain DSM 17167 / STM815)
25 reactions and 41 genes.
The model assigns no subsystems; reactions are grouped by the KEGG pathway of their KEGG reaction, so a group may be only a fragment of its pathway. Arrows are two-way because the pipeline did not curate directions.

1. 5,10-Methylenetetrahydrofolate:dUMP C-methyltransferase, EC 2.1.1.45
   (6R)-5,10-methylenetetrahydrofolate + dUMP ⇌ dTMP + dihydrofolate(2-)  (intracellular)
   Genes: Bphy_0788 or MetaCyc_GI4Z_802_MONOMER

2. 5,6,7,8-tetrahydrofolate:NAD+ oxidoreductase, EC 1.5.1.3
   H(+) + NADH(2-) + dihydrofolate(2-) ⇌ (6S)-5,6,7,8-tetrahydrofolate + NAD(+)  (intracellular)
   Genes: Bphy_0782

3. dihydrofolate:NAD+ oxidoreductase, EC 1.5.1.3
   H(+) + NADH(2-) + folate ⇌ dihydrofolate(2-) + NAD(+)  (intracellular)
   Genes: Bphy_0782

4. 5,6,7,8-tetrahydrofolate:NADP+ oxidoreductase, EC 1.5.1.3
   H(+) + dihydrofolate(2-) + NADPH ⇌ NADP(+) + (6S)-5,6,7,8-tetrahydrofolate  (intracellular)
   Genes: Bphy_0782 or MetaCyc_GI4Z_796_MONOMER

5. dihydrofolate:NADP+ oxidoreductase, EC 1.5.1.3
   H(+) + NADPH + folate ⇌ dihydrofolate(2-) + NADP(+)  (intracellular)
   Genes: Bphy_0782

6. 5-methyltetrahydrofolate:NADP+ oxidoreductase, EC 1.5.1.20, 1.7.99.5
   H(+) + (6R)-5,10-methylenetetrahydrofolate + NADPH ⇌ 5-methyltetrahydrofolate(2-) + NADP(+)  (intracellular)
   Genes: Bphy_2916

7. 5-Methyltetrahydrofolate:L-homocysteine S-methyltransferase, EC 2.1.1.13, 2.1.1.14
   L-methionine zwitterion + (6S)-5,6,7,8-tetrahydrofolate ⇌ homocysteine zwitterion + 5-methyltetrahydrofolate(2-)  (intracellular)
   Genes: Bphy_0190 or Bphy_0191 or Bphy_5470 or MetaCyc_GI4Z_193_MONOMER

8. 5-methyltetrahydrofolate:NAD+ oxidoreductase, EC 1.5.1.20
   H(+) + NADH(2-) + (6R)-5,10-methylenetetrahydrofolate ⇌ 5-methyltetrahydrofolate(2-) + NAD(+)  (intracellular)
   Genes: Bphy_2916 or MetaCyc_GI4Z_2984_MONOMER

9. 5-methyltetrahydrofolate:ferredoxin oxidoreductase, EC 1.5.7.1
   2 H(+) + 2 reduced ferredoxin + (6R)-5,10-methylenetetrahydrofolate ⇌ 2 oxidized ferredoxin + 5-methyltetrahydrofolate(2-)  (intracellular)
   Genes: Bphy_2916

10. Trimethylsulfonium:tetrahydrofolate N-methyltransferase, EC 2.1.1.19
   H(+) + 5-methyltetrahydrofolate(2-) + dimethyl sulfide ⇌ trimethylsulfonium + (6S)-5,6,7,8-tetrahydrofolate  (intracellular)

11. 10-Formyltetrahydrofolate:5'-phosphoribosylglycinamide formyltransferase, EC 2.1.2.2
   H(+) + N(2)-formyl-N(1)-(5-phospho-D-ribosyl)glycinamide(2-) + (6S)-5,6,7,8-tetrahydrofolate ⇌ 10-formyltetrahydrofolate(2-) + N(1)-(5-phospho-D-ribosyl)glycinamide(1-)  (intracellular)
   Genes: Bphy_0576 or Bphy_2087 or Bphy_2553 or MetaCyc_GI4Z_582_MONOMER

12. 10-Formyltetrahydrofolate:5'-phosphoribosyl-5-amino-4-imidazolecarboxamide formyltransferase, EC 2.1.2.3
   10-formyltetrahydrofolate(2-) + 5-amino-1-(5-phospho-D-ribosyl)imidazole-4-carboxamide(2-) ⇌ 5-formamido-1-(5-phospho-D-ribosyl)imidazole-4-carboxamide(2-) + (6S)-5,6,7,8-tetrahydrofolate  (intracellular)
   Genes: Bphy_2553 or Bphy_0576 or Bphy_2087 or MetaCyc_GI4Z_2604_MONOMER

13. 5,10-Methylenetetrahydrofolate:glycine hydroxymethyltransferase, EC 2.1.2.1
   (6R)-5,10-methylenetetrahydrofolate + H2O + glycine ⇌ L-serine + (6S)-5,6,7,8-tetrahydrofolate  (intracellular)
   Genes: Bphy_2449 or Bphy_3303 or Bphy_5930 or Bphy_6283 or Bphy_6867 or Bphy_3003 or Bphy_5961 or Bphy_5971 or MetaCyc_GI4Z_6009_MONOMER or MetaCyc_GI4Z_6361_MONOMER or MetaCyc_GI4Z_6945_MONOMER or MetaCyc_GI4Z_3372_MONOMER or MetaCyc_GI4Z_2499_MONOMER

14. S-aminomethyldihydrolipoylprotein:(6S)-tetrahydrofolate aminomethyltransferase (ammonia-forming), EC 2.1.2.10
   NH4(+) + dihydrolipoylprotein + (6R)-5,10-methylenetetrahydrofolate ⇌ (6S)-5,6,7,8-tetrahydrofolate + S(8)-aminomethyldihydrolipoylprotein  (intracellular)
   Genes: Bphy_3003 or Bphy_5961 or Bphy_5971 or Bphy_2449 or Bphy_3303 or Bphy_5930 or Bphy_6283 or Bphy_6867

15. 10-Formyltetrahydrofolate amidohydrolase, EC 3.5.1.10
   H2O + 10-formyltetrahydrofolate(2-) ⇌ H(+) + formate + (6S)-5,6,7,8-tetrahydrofolate  (intracellular)
   Genes: Bphy_0336 or Bphy_3292 or Bphy_5913 or MetaCyc_GI4Z_5992_MONOMER or MetaCyc_GI4Z_3361_MONOMER or MetaCyc_GI4Z_341_MONOMER

16. Formate:tetrahydrofolate ligase (ADP-forming), EC 3.5.4.9, 6.3.4.3
   ATP + formate + (6S)-5,6,7,8-tetrahydrofolate ⇌ 10-formyltetrahydrofolate(2-) + ADP + phosphate  (intracellular)
   Genes: Bphy_0576 or Bphy_2087 or Bphy_2553 or MetaCyc_GI4Z_1512_MONOMER

17. 5,10-Methenyltetrahydrofolate 5-hydrolase (decyclizing), EC 3.5.4.9, 6.3.4.3
   H2O + (6R)-5,10-methenyltetrahydrofolate ⇌ H(+) + 10-formyltetrahydrofolate(2-)  (intracellular)
   Genes: Bphy_1475 or Bphy_5922 or MetaCyc_GI4Z_6001_MONOMER or MetaCyc_GI4Z_1512_MONOMER

18. 10-Formyltetrahydrofolate:L-methionyl-tRNA N-formyltransferase, EC 2.1.2.9
   (6S)-5,6,7,8-tetrahydrofolate + N-formylmethionyl-tRNA(fMet) ⇌ 10-formyltetrahydrofolate(2-) + Met-tRNA(Met)  (intracellular)
   Genes: Bphy_0036 or Bphy_0924

19. R04326, EC 2.1.2.2
   H2O + N(1)-(5-phospho-D-ribosyl)glycinamide(1-) + (6R)-5,10-methenyltetrahydrofolate ⇌ 2 H(+) + N(2)-formyl-N(1)-(5-phospho-D-ribosyl)glycinamide(2-) + (6S)-5,6,7,8-tetrahydrofolate  (intracellular)
   Genes: Bphy_0576 or Bphy_2087

20. 5,6,7,8-tetrahydrofolate:NAD+ oxidoreductase, EC 1.5.1.3
   2 H(+) + 2 NADH(2-) + folate ⇌ (6S)-5,6,7,8-tetrahydrofolate + 2 NAD(+)  (intracellular)
   Genes: Bphy_0782

21. 5,10-methylenetetrahydrofolate:NAD+ oxidoreductase, EC 1.5.1.15, 1.5.1.5
   (6R)-5,10-methylenetetrahydrofolate + NAD(+) ⇌ NADH(2-) + (6R)-5,10-methenyltetrahydrofolate  (intracellular)
   Genes: Bphy_1475 or Bphy_5922 or MetaCyc_GI4Z_1512_MONOMER

22. 5,10-methylenetetrahydrofolate:NADP+ oxidoreductase, EC 1.5.1.5
   (6R)-5,10-methylenetetrahydrofolate + NADP(+) ⇌ (6R)-5,10-methenyltetrahydrofolate + NADPH  (intracellular)
   Genes: Bphy_1475 or Bphy_5922 or MetaCyc_GI4Z_6027_MONOMER

23. S-Aminomethyldihydrolipoylprotein:(6S)-tetrahydrofolate aminomethyltransferase (ammonia-forming), EC 2.1.2.10
   H2O + (6R)-5,10-methenyltetrahydrofolate ⇌ H(+) + 5-Formyltetrahydrofolate  (intracellular)
   Genes: Bphy_3003 or Bphy_5961 or Bphy_5971

24. 5,6,7,8-tetrahydrofolate:NADP+ oxidoreductase, EC 1.5.1.3
   2 H(+) + 2 NADPH + folate ⇌ 2 NADP(+) + (6S)-5,6,7,8-tetrahydrofolate  (intracellular)
   Genes: Bphy_0782

25. 5,10-Methylenetetrahydrofolate:D-alanine 2-hydroxymethyltransferase, EC 2.1.2.7
   D-alanine zwitterion + (6R)-5,10-methylenetetrahydrofolate + H2O ⇌ 2-methylserine zwitterion + (6S)-5,6,7,8-tetrahydrofolate  (intracellular)
   Genes: Bphy_2449 or Bphy_3003 or Bphy_3303 or Bphy_5930 or Bphy_5961 or Bphy_5971 or Bphy_6283 or Bphy_6867

Genes: Bphy_0576, Bphy_2087, Bphy_2553, MetaCyc_GI4Z_582_MONOMER, MetaCyc_GI4Z_2604_MONOMER, Bphy_0788, MetaCyc_GI4Z_802_MONOMER, Bphy_2449, Bphy_3303, Bphy_5930, Bphy_6283, Bphy_6867, Bphy_3003, Bphy_5961, Bphy_5971, MetaCyc_GI4Z_6009_MONOMER, MetaCyc_GI4Z_6361_MONOMER, MetaCyc_GI4Z_6945_MONOMER, MetaCyc_GI4Z_3372_MONOMER, MetaCyc_GI4Z_2499_MONOMER, Bphy_0190, Bphy_0191, Bphy_5470, MetaCyc_GI4Z_193_MONOMER, Bphy_0336, Bphy_3292, Bphy_5913, MetaCyc_GI4Z_5992_MONOMER, MetaCyc_GI4Z_3361_MONOMER, MetaCyc_GI4Z_341_MONOMER, Bphy_0782, MetaCyc_GI4Z_796_MONOMER, Bphy_2916, MetaCyc_GI4Z_2984_MONOMER, Bphy_1475, Bphy_5922, MetaCyc_GI4Z_6001_MONOMER, MetaCyc_GI4Z_1512_MONOMER, MetaCyc_GI4Z_6027_MONOMER, Bphy_0036, Bphy_0924